One subsystem of Path2Models BMID000000140400, a genome-scale metabolic model of Eubacterium limosum (strain KIST612): 2 reactions and 2 genes.
The model assigns no subsystems; reactions are grouped by the KEGG pathway of their KEGG reaction, so a group may be only a fragment of its pathway. Arrows are two-way because the pipeline did not curate directions.

1. (S)-3-hydroxyacyl-CoA:NAD+ oxidoreductase, EC 1.1.1.157, 1.1.1.35
   H(+) + NADH(2-) + 3-oxoadipyl-CoA(5-) <-> 3-hydroxyadipyl-CoA + NAD(+)  (intracellular)
   Genes: ELI_0539

2. epsilon-Caprolactone lactonohydrolase, EC 3.1.1.-, 3.1.1.17
   H2O + hexano-6-lactone <-> H(+) + 6-hydroxyhexanoate  (intracellular)
   Genes: ELI_2936

Subsystem: Caprolactam degradation